The Consensus Genome-Scale Metabolic Model of Yeast (hongzhonglu/digital_cell_course): C5-branched dibasic acid metabolism
Organism: Saccharomyces cerevisiae S288C
3 reactions and 2 genes.

1. itaconate-CoA ligase (ADP-forming), EC 6.2.1.5
   ATP + CoA + itaconate <-> ADP + itaconyl-CoA + phosphate  (mitochondrion)
   Genes: LSC2 [YGR244C] and LSC1 [YOR142W]
   Evidence: PMID 9874242

2. spontaneous cis-aconitate(3-) to trans-aconitate
   cis-aconitate <-> trans-aconitate  (mitochondrion)
   Evidence: PMID 11329290

3. spontaneous cis-aconitate(3-) to trans-aconitate
   cis-aconitate <-> trans-aconitate  (cytoplasm)
   Evidence: PMID 11329290

Genes: LSC2, LSC1